AGORA2 Cutibacterium acnes HL097PA1: CoA synthesis
Organism: Cutibacterium acnes HL097PA1
10 reactions and 11 genes.

1. 2 dehydropantoate formaldehyde lyase 3 methyl 2 oxobutanoate forming
   2-Dehydropantoate ⇌ 3-methyl-2-oxobutanoate + formaldehyde  (cytosol)
   Genes: HMPREF9344_RS04230

2. acyl-carrier protein synthase, EC 2.7.8.7
   apoprotein + CoA → acyl carrier protein + H+ + adenosine 3,5-bismonophosphate(4-)  (cytosol)
   Genes: HMPREF9344_RS04455 or (HMPREF9344_RS10755 or WP_002522564.1)

3. 2-dehydropantoate 2-reductase, EC 1.1.1.169
   2-Dehydropantoate + H+ + NADPH → NADP+ + (R)-Pantoate  (cytosol)
   Genes: 765064.3.2043.peg

4. Pantothenate Kinase, EC 2.7.1.33
   ATP + (R)-Pantothenate → D-4-Phosphopantothenate + ADP + H+  (cytosol)
   Genes: 765064.3.1443_7.peg

5. Phosphopantothenate-Cysteine Ligase, EC 6.3.2.-, 6.3.2.5
   D-4-Phosphopantothenate + ATP + L-cysteine → N-((R)-4-Phosphopantothenoyl)-L-cysteine + AMP + H+ + Diphosphate  (cytosol)
   Genes: HMPREF9344_RS00910

6. Phosphopantothenoylcysteine Decarboxylase, EC 4.1.1.36
   N-((R)-4-Phosphopantothenoyl)-L-cysteine + H+ → CO2 + Pantetheine 4-phosphate  (cytosol)
   Genes: 765064.3.2254.peg

7. Phosphopantetheine Adenylyltransferase (Ec 2.7.7.3)
   ATP + H+ + Pantetheine 4-phosphate → Dephospho-CoA + Diphosphate  (cytosol)
   Genes: 765064.3.1107_15.peg or 765064.3.2108_16.peg

8. Dephospho Coenzyme A Kinase, EC 2.7.1.24
   ATP + Dephospho-CoA → ADP + CoA + H+  (cytosol)
   Genes: 765064.3.1841_12.peg

9. ATP:Pantothenate 4-Phosphotransferase, EC 2.7.1.33
   ATP + pantetheine ⇌ ADP + H+ + Pantetheine 4-phosphate  (cytosol)
   Genes: 765064.3.1443_7.peg

10. (R)-4-Phosphopantothenate:L-Cysteine Ligase Ec:6.3.2.5
   D-4-Phosphopantothenate + CTP + L-cysteine → N-((R)-4-Phosphopantothenoyl)-L-cysteine + CMP + H+ + Diphosphate  (cytosol)
   Genes: 765064.3.2254.peg

Genes: HMPREF9344_RS04230, HMPREF9344_RS04455, HMPREF9344_RS10755, WP_002522564.1, 765064.3.1841_12.peg, 765064.3.2043.peg, 765064.3.1443_7.peg, 765064.3.2254.peg, HMPREF9344_RS00910, 765064.3.1107_15.peg, 765064.3.2108_16.peg